One subsystem of LiL1_transposed_filled_constrained (YahyaFarooqi/AntiGEM), a genome-scale metabolic model of Bacillus subtilis subsp. subtilis str. 168: 12 reactions and 13 genes.
The model file names no subsystems; reactions are grouped by the subsystem or pathway that their identifiers have in BiGG, VMH, KEGG or MetaCyc, so a group may be only a fragment of its pathway.

1. 3-deoxy-D-arabino-heptulosonate 7-phosphate synthetase, EC 2.5.1.54
   D-Erythrose 4-phosphate + H2O + Phosphoenolpyruvate -> 2-Dehydro-3-deoxy-D-arabino-heptonate 7-phosphate + Phosphate  (cytosol)
   Genes: aroX [BSU29750]
   Rhea 14718, 14719; KEGG R01826; MetaNetX MNXR97218

2. 3-dehydroquinate synthase, EC 4.2.3.4
   2-Dehydro-3-deoxy-D-arabino-heptonate 7-phosphate -> 3-Dehydroquinate + Phosphate  (cytosol)
   Genes: aroB [BSU22700]
   Rhea 21968, 21970; KEGG R03083; MetaNetX MNXR97447

3. 3-dehydroquinate dehydratase, irreversible, EC 4.2.1.10
   3-Dehydroquinate -> 3-Dehydroshikimate + H2O  (cytosol)
   Genes: aroC [BSU23080]
   Rhea 21099, 21097; KEGG R03084; MetaNetX MNXR97449

4. Shikimate dehydrogenase, EC 1.1.1.25, 1.1.1.282
   3-Dehydroshikimate + H+ + NADPH -> NADP+ + Shikimate  (cytosol)
   Genes: aroE [BSU25660]
   Rhea 17739, 17738; KEGG R02413; MetaNetX MNXR104378

5. Shikimate kinase, EC 2.7.1.71
   ATP + Shikimate -> ADP + H+ + Shikimate 5-phosphate  (cytosol)
   Genes: aroK [BSU03150]
   Rhea 13121, 13122; KEGG R02412; MetaNetX MNXR104379

6. 3-phosphoshikimate 1-carboxyvinyltransferase, EC 2.5.1.19
   Phosphoenolpyruvate + Shikimate 5-phosphate -> 5-O-(1-Carboxyvinyl)-3-phosphoshikimate + Phosphate  (cytosol)
   Genes: aroA [BSU22600]
   Rhea 21259, 21257; KEGG R03460; MetaNetX MNXR103226

7. Chorismate synthase, EC 4.2.3.5
   5-O-(1-Carboxyvinyl)-3-phosphoshikimate -> Chorismate + Phosphate  (cytosol)
   Genes: aroF [BSU22710]
   Rhea 21020, 21023; KEGG R01714; MetaNetX MNXR96709

8. Chorismate mutase, EC 5.4.99.5
   Chorismate -> Prephenate  (cytosol)
   Genes: aroH [BSU22690] or thrR [BSU27910] or aroX [BSU29750]
   Rhea 13897, 13899; KEGG R01715; MetaNetX MNXR96708

9. Prephenate dehydrogenase, EC 1.3.1.12
   NAD+ + Prephenate -> 3-(4-Hydroxyphenyl)pyruvate + CO2 + NADH  (cytosol)
   Genes: tyrA [BSU22610]
   Rhea 13872, 13870; KEGG R01728; MetaNetX MNXR103121

10. Tyrosine transaminase, EC 2.6.1.57, 2.6.1.5, 2.6.1.9, 2.6.1.1
   3-(4-Hydroxyphenyl)pyruvate + L-Glutamate -> 2-Oxoglutarate + L-Tyrosine  (cytosol)
   Genes: hisC [BSU22620] or hisH [BSU34890]
   Rhea 15094, 15096; KEGG R00734; MetaNetX MNXR105000

11. Prephenate dehydratase, EC 4.2.1.91, 4.2.1.51
   H+ + Prephenate -> CO2 + H2O + Phenylpyruvate  (cytosol)
   Genes: pheA [BSU27900]
   Rhea 21648, 21649; KEGG R01373; MetaNetX MNXR126086

12. Phenylalanine transaminase, EC 2.6.1.57, 2.6.1.5, 2.6.1.9, 2.6.1.1
   L-Glutamate + Phenylpyruvate -> 2-Oxoglutarate + L-Phenylalanine  (cytosol)
   Genes: hisC [BSU22620] or hisH [BSU34890]
   Rhea 25153, 25155; KEGG R00694; MetaNetX MNXR126234

Genes: aroX, aroH, thrR, aroF, aroC, aroB, hisC, hisH, tyrA, pheA, aroE, aroK, aroA

Subsystem: Tyrosine, Tryptophan, and Phenylalanine Metabolism